One subsystem of nvulgaris (SophiaSantos/DesignOptimizationMicrobialCommunities), a genome-scale metabolic model of an organism or community that the file does not name: 17 reactions.
The model file names no subsystems; reactions are grouped by the subsystem or pathway that their identifiers have in BiGG, VMH, KEGG or MetaCyc, so a group may be only a fragment of its pathway.

reaction | equation | compartment | EC | gene rule | PMID
7,8-Dihydroneopterin3'-triphosphate+H2O<=>6-Carboxy-5,6,7,8-tetrahydropterin+Acetaldehyde+Triphosphate | H2O + ahdt_7,8-Dihydroneopterin 3-triphosphate_C9H16N5O13P3 ⇌ cph4 6-Carboxy-5,6,7,8-tetrahydropterin + acald Acetaldehyde + pppi Triphosphate | CYTOPLASMIC | - | - | -
6-Carboxy-5,6,7,8-tetrahydropterin<=>7-Carboxy-7-carbaguanine+Ammonia | cph4 6-Carboxy-5,6,7,8-tetrahydropterin ⇌ nh4 Ammonia + cdg 7-Carboxy-7-carbaguanine | CYTOPLASMIC | - | - | -
7-Carboxy-7-carbaguanine+Ammonia+ATP=>7-Cyano-7-carbaguanine+ADP+Orthophosphate+H2O | nh4 Ammonia + atp ATP + cdg 7-Carboxy-7-carbaguanine → preq0 7-Cyano-7-carbaguanine + adp ADP + pi Orthophosphate + H2O | CYTOPLASMIC | - | - | -
7-Aminomethyl-7-carbaguanine+2NADP+<=>7-Cyano-7-carbaguanine+2NADPH+2H+ | 2 nadp NADP+ + preq1 7-Aminomethyl-7-carbaguanine ⇌ preq0 7-Cyano-7-carbaguanine + 2 nadph NADPH + 2 h H+ | CYTOPLASMIC | - | - | -
7,8-Dihydroneopterin3'-triphosphate+H2O=>Dihydroneopterinphosphate+Diphosphate | H2O + ahdt_7,8-Dihydroneopterin 3-triphosphate_C9H16N5O13P3 → ppi Diphosphate + dhpmp_Dihydroneopterin phosphate_C9H14N5O7P | CYTOPLASMIC | - | - | -
Dihydroneopterinphosphate+H2O=>7,8-Dihydroneopterin+Orthophosphate | dhpmp_Dihydroneopterin phosphate_C9H14N5O7P + H2O → pi Orthophosphate + dhnpt 7,8-Dihydroneopterin | CYTOPLASMIC | - | - | -
7,8-Dihydroneopterin=>Glycolaldehyde+6-(Hydroxymethyl)-7,8-dihydropterin | dhnpt 7,8-Dihydroneopterin → gcald Glycolaldehyde + 6hmhpt 6-(Hydroxymethyl)-7,8-dihydropterin | CYTOPLASMIC | - | - | -
6-(Hydroxymethyl)-7,8-dihydropterin+4-Aminobenzoate<=>Dihydropteroate+H2O | 4abz 4-Aminobenzoate + 6hmhpt 6-(Hydroxymethyl)-7,8-dihydropterin ⇌ dhpt Dihydropteroate + H2O | CYTOPLASMIC | - | - | -
ATP+Dihydropteroate+L-Glutamate=>ADP+Orthophosphate+Dihydrofolate | dhpt Dihydropteroate + atp ATP + glu L L-Glutamate → adp ADP + pi Orthophosphate + dhf Dihydrofolate | CYTOPLASMIC | - | - | -
6-Hydroxymethyl-7,8-dihydropterindiphosphate+4-Aminobenzoate<=>Diphosphate+Dihydropteroate | 4abz 4-Aminobenzoate + 6hmhptpp_6-Hydroxymethyl-7,8-dihydropterin diphosphate_C7H11N5O8P2 ⇌ ppi Diphosphate + dhpt Dihydropteroate | CYTOPLASMIC | - | - | -
ATP+6-(Hydroxymethyl)-7,8-dihydropterin=>AMP+6-Hydroxymethyl-7,8-dihydropterindiphosphate | atp ATP + 6hmhpt 6-(Hydroxymethyl)-7,8-dihydropterin → amp AMP + 6hmhptpp_6-Hydroxymethyl-7,8-dihydropterin diphosphate_C7H11N5O8P2 | CYTOPLASMIC | - | - | -
7,8-Dihydroneopterin3'-triphosphate+H2O<=>2,5-Diamino-6-(5'-triphosphoryl-3',4'-trihydroxy-2'-oxopentyl)-amino-4-oxopyrimidine | H2O + ahdt_7,8-Dihydroneopterin 3-triphosphate_C9H16N5O13P3 ⇌ HC01710 2,5-Diamino-6-(5-triphosphoryl-3,4-trihydroxy-2-oxopentyl)-amino-4-oxopyrimidine | CYTOPLASMIC | - | - | -
2,5-Diaminopyrimidinenucleosidetriphosphate<=>2,5-Diamino-6-(5'-triphosphoryl-3',4'-trihydroxy-2'-oxopentyl)-amino-4-oxopyrimidine | HC01652_2,5-Diaminopyrimidine nucleoside triphosphate_C9H18N5O14P3 ⇌ HC01710 2,5-Diamino-6-(5-triphosphoryl-3,4-trihydroxy-2-oxopentyl)-amino-4-oxopyrimidine | CYTOPLASMIC | - | - | -
GTP+H2O=>Formamidopyrimidinenucleosidetriphosphate | gtp GTP + H2O → HC01651_Formamidopyrimidine nucleoside triphosphate_C10H18N5O15P3 | CYTOPLASMIC | - | - | -
Formamidopyrimidinenucleosidetriphosphate+H2O<=>2,5-Diaminopyrimidinenucleosidetriphosphate+Formate | HC01651_Formamidopyrimidine nucleoside triphosphate_C10H18N5O15P3 + H2O ⇌ HC01652_2,5-Diaminopyrimidine nucleoside triphosphate_C9H18N5O14P3 + for Formate | CYTOPLASMIC | - | - | -
Chorismate+L-Glutamine<=>4-Amino-4-deoxychorismate+L-Glutamate | gln L L-Glutamine + chor Chorismate ⇌ 4adcho 4-Amino-4-deoxychorismate + glu L L-Glutamate | CYTOPLASMIC | - | - | -
4-Amino-4-deoxychorismate<=>4-Aminobenzoate+Pyruvate | 4adcho 4-Amino-4-deoxychorismate ⇌ 4abz 4-Aminobenzoate + pyr Pyruvate | CYTOPLASMIC | - | - | -

Subsystem: Folate biosynthesis